AGORA2 Escherichia coli P0304777 8: Tetrahydrobiopterin metabolism
Organism: Escherichia coli P0304777 8
3 reactions and 2 genes.

1. 6, 7-Dihydropteridine Reductase, EC 1.5.1.34
   6,7-dihydrobiopterin + H+ + NADH => NAD+ + 5,6,7,8-tetrahydrobiopterin  (cytosol)
   Genes: ECP03047778_RS02620

2. GTP Cyclohydrolase I, EC 3.5.4.16
   GTP + H2O => 7,8-dihydroneopterin 3-triphosphate(4-) + Formate + H+  (cytosol)
   Genes: 1116169.3.2178_1.peg

3. NADPH:6, 7-Dihydropteridine Oxidoreductase Ec:1.5.1.34
   6,7-dihydrobiopterin + H+ + NADPH => NADP+ + 5,6,7,8-tetrahydrobiopterin  (cytosol)
   Genes: ECP03047778_RS02620

Genes: ECP03047778_RS02620, 1116169.3.2178_1.peg